iMF217_v2 (mfondi/CDKL5_recombinant_production): genome-scale metabolic model of an organism or community that the file does not name
File iMF217_v2.mat in the GitHub repository mfondi/CDKL5_recombinant_production.

The model has 1325 reactions, 1134 metabolites and 722 genes. Metabolites by compartment: cytosol 1035, extracellular 99.
The model file names no subsystems; reactions are grouped by the subsystem or pathway that their identifiers have in BiGG, VMH, KEGG or MetaCyc, so a group may be only a fragment of its pathway.

Subsystems (reactions, genes):
- Reactions with no subsystem: 398, 167
- Exchange and demand reactions: 113, 0
- Transport: 90, 76
- Purine metabolism: 65, 45
- Pyrimidine metabolism: 50, 40
- Fatty acid biosynthesis: 33, 21
- Porphyrin and chlorophyll metabolism: 29, 24
- Glycine, serine and threonine metabolism: 28, 32
- Arginine and proline metabolism: 28, 28
- Valine, leucine and isoleucine degradation: 22, 22
- Aminoacyl-tRNA biosynthesis: 20, 20
- Alanine, aspartate and glutamate metabolism: 19, 23
- Cysteine and methionine metabolism: 19, 19
- Glycolysis / Gluconeogenesis: 19, 24
- Phenylalanine, tyrosine and tryptophan biosynthesis: 18, 16
- Fatty acid elongation: 18, 12
- Lipopolysaccharide biosynthesis: 16, 15
- Nicotinate and nicotinamide metabolism: 16, 14
- Folate biosynthesis: 15, 14
- Histidine metabolism: 15, 13
- Pentose phosphate pathway: 15, 14
- Ubiquinone and other terpenoid-quinone biosynthesis: 14, 12
- Amino sugar and nucleotide sugar metabolism: 14, 12
- Glyoxylate and dicarboxylate metabolism: 13, 11
- Citrate cycle (TCA cycle): 12, 11
- Terpenoid backbone biosynthesis: 12, 8
- Pantothenate and CoA biosynthesis: 12, 12
- Valine, leucine and isoleucine biosynthesis: 11, 9
- Glutathione metabolism: 10, 18
- Glycerophospholipid metabolism: 10, 10
- One carbon pool by folate: 10, 8
- Lysine biosynthesis: 9, 11
- Riboflavin metabolism: 9, 9
- Vitamin B6 metabolism: 9, 9
- Pyruvate metabolism: 9, 12
- Propanoate metabolism: 8, 9
- Glycerolipid metabolism: 8, 9
- Phenylalanine metabolism: 7, 10
- Peptidoglycan biosynthesis: 7, 6
- Thiamine metabolism: 6, 4
- Fatty Acid Degradation: 5, 13
- Biotin metabolism: 5, 5
- Fructose and mannose metabolism: 4, 6
- beta-Alanine metabolism: 4, 3
- Tyrosine metabolism: 4, 4
- Lysine degradation: 3, 7
- Streptomycin biosynthesis: 3, 4
- Sulfur metabolism: 3, 4
- Nitrogen metabolism: 3, 2
- Synthesis and degradation of ketone bodies: 3, 6
- D-Glutamine and D-glutamate metabolism: 3, 3
- Galactose metabolism: 3, 3
- Carbon fixation in photosynthetic organisms: 2, 5
- long-chain fatty acid activation: 2, 4
- Inositol phosphate metabolism: 2, 2
- aerobic respiration I (cytochrome c): 2, 5
- glycerol-3-phosphate to cytochrome bo oxidase electron transfer: 2, 1
- Methane metabolism: 2, 7
- Cyanoamino acid metabolism: 2, 2
- Pentose and glucuronate interconversions: 2, 2
- superpathway of chorismate metabolism: 2, 3
- D-Alanine metabolism: 2, 2
- Starch and sucrose metabolism: 2, 3
- Taurine and hypotaurine metabolism: 2, 2
- Biosynthesis of siderophore group nonribosomal peptides: 2, 2
- ATP biosynthesis: 1, 9
- pentose phosphate pathway (oxidative branch) I: 1, 1
- superoxide radicals degradation: 1, 1
- Aminobenzoate degradation: 1, 3
- Tropane, piperidine and pyridine alkaloid biosynthesis: 1, 0
- L-lysine biosynthesis I: 1, 2
- superpathway of histidine, purine, and pyrimidine biosynthesis: 1, 1
- Lipid A-core biosynthesis (E. coli K-12): 1, 1
- Benzoate degradation: 1, 1
- aminopropanol phosphate biosynthesis II: 1, 0
- rubber biosynthesis: 1, 1
- glycerol degradation I: 1, 1
- ophiobolin F biosynthesis: 1, 2
- L-valine degradation I: 1, 1
- superpathway of (Kdo)2-lipid A biosynthesis: 1, 1
- Carbon fixation pathways in prokaryotes: 1, 4
- pyruvate fermentation to hexanol (engineered): 1, 6
- (aminomethyl)phosphonate degradation: 1, 1
- superpathway of phospholipid biosynthesis I (bacteria): 1, 3
- pyruvate fermentation to propanoate I: 1, 1

Biomass reaction Biomass assembly reaction: 0.001608 DNA [cytosol] + 0.0114 Lipooligosaccharide [cytosol] + 0.002818 RNA transcription [cytosol] + 40 H2O [cytosol] + 40 ATP [cytosol] + 0.00215 NAD [cytosol] + 5e-06 NADH [cytosol] + 0.0004 NADPH [cytosol] + 0.00013 NADP [cytosol] + 5e-06 CoA [cytosol] + 5e-06 FAD [cytosol] + 0.001 AMP [cytosol] + 5e-05 Acetyl-CoA [cytosol] + 0.003 UDP-glucose [cytosol] + 3e-06 Succinyl-CoA [cytosol] + 0.035 Putrescine [cytosol] + 0.47 Glycogen [cytosol] + 0.007 Spermidine [cytosol] + 0.05 5-Methyltetrahydrofolate [cytosol] + 0.010152 Glycerophosphoethanolamine [cytosol] + 6.9e-05 1,2-diacyl-sn-glycerol 3-phosphate [cytosol] + 0.069 Phosphatidylethanolamine [cytosol] + 0.000487 Protein [cytosol] + 0.0200076 Phosphatidylglycerol [cytosol] + 0.0277812 generic peptidoglycan (mass) [extracellular] => 40 ADP [cytosol] + 40 Phosphate [cytosol] + 40 H+ [cytosol]